CL_bin_8_pep (JianfengLiu1/Biohydrogen_GEMs_iMeta): Nucleotide Metabolism
Organism: an organism or community that the file does not name
12 reactions and 6 genes.
The model file names no subsystems; reactions are grouped by the subsystem or pathway that their identifiers have in BiGG, VMH, KEGG or MetaCyc, so a group may be only a fragment of its pathway.

- AMP + Inorganic triphosphate ⇌ ADP + Diphosphate in the cytosol. Adenylate kinase (Inorganic triphosphate) (EC 2.7.4.3), encoded by CL_bin_8_GM000520.
- AMP + Inorganic triphosphate ⇌ ADP + Diphosphate in the cytosol. Adenylate kinase (Inorganic triphosphate), encoded by CL_bin_8_GM000520.
- ADPribose + H2O → AMP + Alpha-D-Ribose 5-phosphate + 2 H+ in the cytosol. ADPribose diphosphatase, encoded by CL_bin_8_GM001582.
- CMP + H2O + H+ → Ammonium + UMP in the cytosol. CMP deaminase (EC 3.5.4.12), encoded by CL_bin_8_GM001473.
- ATP + Ammonium + UTP → ADP + CTP + 2 H+ + Phosphate in the cytosol. CTP synthase  NH3 (EC 6.3.4.2), encoded by CL_bin_8_GM001231.
- Cytidine + DGTP ⇌ CMP + DGDP + H+ in the cytosol. Cytidylate kinase (dCMP,dGTP), no gene assigned.
- Deoxyuridine + Phosphate ⇌ 2-Deoxy-D-ribose 1-phosphate + Uracil in the cytosol. Deoxyuridine phosphorylase, encoded by CL_bin_8_GM001579.
- ATP + L-Glutamate + TRNA (Glu) → AMP + L-Glutamyl-tRNA(Glu) + Diphosphate in the cytosol. Glutamyl-tRNA synthetase, encoded by CL_bin_8_GM001541.
- DTTP + NAD+ ⇌ DTDP + NADP+ + H+ in the cytosol. NAD kinase dTTP, no gene assigned.
- Cytidine + Phosphate ⇌ Cytosine + Alpha-D-Ribose 1-phosphate in the cytosol. Pyrimidine-nucleoside phosphorylase (cytosine), encoded by CL_bin_8_GM001579.
- Phosphate + Uridine → Alpha-D-Ribose 1-phosphate + Uracil in the cytosol. Pyrimidine-nucleoside phosphorylase (uracil), encoded by CL_bin_8_GM001579.
- (S)-Dihydroorotate + NAD+ → H+ + NADH + Orotate in the cytosol. Dihydoorotic acid dehydrogenase NAD, no gene assigned.

Genes: CL_bin_8_GM000520, CL_bin_8_GM001582, CL_bin_8_GM001473, CL_bin_8_GM001231, CL_bin_8_GM001579, CL_bin_8_GM001541